Lightreactions in an organism or community that the file does not name
Subsystem of Model Exported from COBRA Toolbox (emilpaulitz/PCM), a genome-scale metabolic model of an organism or community that the file does not name. It holds 29 reactions and 58 genes.

1. ATPase_h, EC 3.6.3.14
   Adenosine 5-diphosphate [chloroplast] + Orthophosphate [chloroplast] + 4 H+, proton [thylakoidLumen] => H2O, water [chloroplast] + Adenosine 5-triphosphate [chloroplast] + 3 H+, proton [chloroplast]

2. ATPase (reversible) (ATPase_h_REV), EC 3.6.3.14
   H2O, water [chloroplast] + Adenosine 5-triphosphate [chloroplast] + 3 H+, proton [chloroplast] => Adenosine 5-diphosphate [chloroplast] + Orthophosphate [chloroplast] + 4 H+, proton [thylakoidLumen]

3. photosystem II (PSII_h_EXP_1), EC 1.10.3.9
   2 H2O, water [chloroplast] + 4 H+, proton [chloroplast] + 4 Photon [chloroplast] + 2 Plastoquinone-9 [chloroplast] => O2, oxygen [chloroplast] + 4 H+, proton [thylakoidLumen] + 2 Plastoquinol-9 [chloroplast]
   Genes: ATCol_0_1G15370 and ATCol_0_1G41970 and ATCol_0_1G59070 and ATCol_0_1G69530 and ATCol_0_2G19300 and ATCol_0_2G35390 and ATCol_0_3G29460 and ATCol_0_3G45050 and ATCol_0_4G19470 and AtCg00020 and AtCg00070 and AtCg00080 and AtCg00220 and AtCg00270 and AtCg00280 and AtCg00300 and AtCg00550 and AtCg00560 and AtCg00570 and AtCg00580 and AtCg00680 and AtCg00690 and AtCg00700 and AtCg00710

4. Plastoquinol:oxidized-plastocyanin oxidoreductase (R08409), EC 7.1.1.6
   2 H+, proton [chloroplast] + 2 Oxidized plastocyanin [chloroplast] + Plastoquinol-9 [chloroplast] => 4 H+, proton [thylakoidLumen] + 2 Reduced plastocyanin [chloroplast] + Plastoquinone-9 [chloroplast]
   Genes: ATCol_0_4G18160

5. photosystem I (PSI_h_EXP_1), EC 1.97.1.12
   Oxidized ferredoxin + Photon + Reduced plastocyanin => Reduced ferredoxin + Oxidized plastocyanin  (chloroplast)
   Genes: ATCol_0_1G12010 and ATCol_0_1G16970 and ATCol_0_1G36560 and ATCol_0_1G37440 and ATCol_0_1G46640 and ATCol_0_1G49650 and ATCol_0_2G26050 and ATCol_0_2G51010 and ATCol_0_4G24230 and ATCol_0_5G60990 and AtCg00340 and AtCg00350 and AtCg00510 and AtCg00630 and AtCg01060

6. ferredoxin---quinone oxidoreductase (H+-translocating); NDH-1L complex; 7.1.1.10 (NDH_h_EXP_1), EC 7.1.1.-
   6 H+, proton [chloroplast] + 2 Reduced ferredoxin [chloroplast] + Plastoquinone-9 [chloroplast] => 4 H+, proton [thylakoidLumen] + 2 Oxidized ferredoxin [chloroplast] + Plastoquinol-9 [chloroplast]
   Genes: ATCol_0_1G22560

7. photosystem I (PSI_h_EXP_2), EC 1.97.1.12
   Oxidized ferredoxin + Photon + Reduced plastocyanin => Reduced ferredoxin + Oxidized plastocyanin  (chloroplast)
   Genes: ATCol_0_1G12010 and ATCol_0_1G16970 and ATCol_0_1G36560 and ATCol_0_1G37440 and ATCol_0_1G49650 and ATCol_0_2G26050 and ATCol_0_2G51010 and ATCol_0_3G24690 and ATCol_0_4G24230 and ATCol_0_5G60990 and AtCg00340 and AtCg00350 and AtCg00510 and AtCg00630 and AtCg01060

8. ferredoxin---quinone oxidoreductase (H+-translocating); NDH-1L complex; 7.1.1.10 (NDH_h_EXP_10), EC 7.1.1.-
   6 H+, proton [chloroplast] + 2 Reduced ferredoxin [chloroplast] + Plastoquinone-9 [chloroplast] => 4 H+, proton [thylakoidLumen] + 2 Oxidized ferredoxin [chloroplast] + Plastoquinol-9 [chloroplast]
   Genes: ATCol_0_5G41800

9. photosystem I (PSI_h_EXP_3), EC 1.97.1.12
   Oxidized ferredoxin + Photon + Reduced plastocyanin => Reduced ferredoxin + Oxidized plastocyanin  (chloroplast)
   Genes: ATCol_0_1G12010 and ATCol_0_1G16970 and ATCol_0_1G36560 and ATCol_0_1G37440 and ATCol_0_1G46640 and ATCol_0_1G49650 and ATCol_0_2G51010 and ATCol_0_4G24230 and ATCol_0_4G40080 and ATCol_0_5G60990 and AtCg00340 and AtCg00350 and AtCg00510 and AtCg00630 and AtCg01060

10. ferredoxin---quinone oxidoreductase (H+-translocating); NDH-1L complex; 7.1.1.10 (NDH_h_EXP_11), EC 7.1.1.-
   6 H+, proton [chloroplast] + 2 Reduced ferredoxin [chloroplast] + Plastoquinone-9 [chloroplast] => 4 H+, proton [thylakoidLumen] + 2 Oxidized ferredoxin [chloroplast] + Plastoquinol-9 [chloroplast]
   Genes: ATCol_0_5G55520

11. photosystem I (PSI_h_EXP_4), EC 1.97.1.12
   Oxidized ferredoxin + Photon + Reduced plastocyanin => Reduced ferredoxin + Oxidized plastocyanin  (chloroplast)
   Genes: ATCol_0_1G16970 and ATCol_0_1G36560 and ATCol_0_1G37440 and ATCol_0_1G46640 and ATCol_0_1G49650 and ATCol_0_2G26050 and ATCol_0_2G51010 and ATCol_0_4G17650 and ATCol_0_4G24230 and ATCol_0_5G60990 and AtCg00340 and AtCg00350 and AtCg00510 and AtCg00630 and AtCg01060

12. ferredoxin---quinone oxidoreductase (H+-translocating); NDH-1L complex; 7.1.1.10 (NDH_h_EXP_2), EC 7.1.1.-
   6 H+, proton [chloroplast] + 2 Reduced ferredoxin [chloroplast] + Plastoquinone-9 [chloroplast] => 4 H+, proton [thylakoidLumen] + 2 Oxidized ferredoxin [chloroplast] + Plastoquinol-9 [chloroplast]
   Genes: ATCol_0_1G24350

13. photosystem I (PSI_h_EXP_5), EC 1.97.1.12
   Oxidized ferredoxin + Photon + Reduced plastocyanin => Reduced ferredoxin + Oxidized plastocyanin  (chloroplast)
   Genes: ATCol_0_1G12010 and ATCol_0_1G16970 and ATCol_0_1G36560 and ATCol_0_1G37440 and ATCol_0_1G49650 and ATCol_0_2G51010 and ATCol_0_3G24690 and ATCol_0_4G24230 and ATCol_0_4G40080 and ATCol_0_5G60990 and AtCg00340 and AtCg00350 and AtCg00510 and AtCg00630 and AtCg01060

14. ferredoxin---quinone oxidoreductase (H+-translocating); NDH-1L complex; 7.1.1.10 (NDH_h_EXP_3), EC 7.1.1.-
   6 H+, proton [chloroplast] + 2 Reduced ferredoxin [chloroplast] + Plastoquinone-9 [chloroplast] => 4 H+, proton [thylakoidLumen] + 2 Oxidized ferredoxin [chloroplast] + Plastoquinol-9 [chloroplast]
   Genes: ATCol_0_1G26840

15. photosystem I (PSI_h_EXP_6), EC 1.97.1.12
   Oxidized ferredoxin + Photon + Reduced plastocyanin => Reduced ferredoxin + Oxidized plastocyanin  (chloroplast)
   Genes: ATCol_0_1G16970 and ATCol_0_1G36560 and ATCol_0_1G37440 and ATCol_0_1G49650 and ATCol_0_2G26050 and ATCol_0_2G51010 and ATCol_0_3G24690 and ATCol_0_4G17650 and ATCol_0_4G24230 and ATCol_0_5G60990 and AtCg00340 and AtCg00350 and AtCg00510 and AtCg00630 and AtCg01060

16. ferredoxin---quinone oxidoreductase (H+-translocating); NDH-1L complex; 7.1.1.10 (NDH_h_EXP_4), EC 7.1.1.-
   6 H+, proton [chloroplast] + 2 Reduced ferredoxin [chloroplast] + Plastoquinone-9 [chloroplast] => 4 H+, proton [thylakoidLumen] + 2 Oxidized ferredoxin [chloroplast] + Plastoquinol-9 [chloroplast]
   Genes: ATCol_0_1G61890

17. photosystem I (PSI_h_EXP_7), EC 1.97.1.12
   Oxidized ferredoxin + Photon + Reduced plastocyanin => Reduced ferredoxin + Oxidized plastocyanin  (chloroplast)
   Genes: ATCol_0_1G16970 and ATCol_0_1G36560 and ATCol_0_1G37440 and ATCol_0_1G46640 and ATCol_0_1G49650 and ATCol_0_2G51010 and ATCol_0_4G17650 and ATCol_0_4G24230 and ATCol_0_4G40080 and ATCol_0_5G60990 and AtCg00340 and AtCg00350 and AtCg00510 and AtCg00630 and AtCg01060

18. ferredoxin---quinone oxidoreductase (H+-translocating); NDH-1L complex; 7.1.1.10 (NDH_h_EXP_5), EC 7.1.1.-
   6 H+, proton [chloroplast] + 2 Reduced ferredoxin [chloroplast] + Plastoquinone-9 [chloroplast] => 4 H+, proton [thylakoidLumen] + 2 Oxidized ferredoxin [chloroplast] + Plastoquinol-9 [chloroplast]
   Genes: ATCol_0_2G43870

19. photosystem I (PSI_h_EXP_8), EC 1.97.1.12
   Oxidized ferredoxin + Photon + Reduced plastocyanin => Reduced ferredoxin + Oxidized plastocyanin  (chloroplast)
   Genes: ATCol_0_1G16970 and ATCol_0_1G36560 and ATCol_0_1G37440 and ATCol_0_1G49650 and ATCol_0_2G51010 and ATCol_0_3G24690 and ATCol_0_4G17650 and ATCol_0_4G24230 and ATCol_0_4G40080 and ATCol_0_5G60990 and AtCg00340 and AtCg00350 and AtCg00510 and AtCg00630 and AtCg01060

20. ferredoxin---quinone oxidoreductase (H+-translocating); NDH-1L complex; 7.1.1.10 (NDH_h_EXP_6), EC 7.1.1.-
   6 H+, proton [chloroplast] + 2 Reduced ferredoxin [chloroplast] + Plastoquinone-9 [chloroplast] => 4 H+, proton [thylakoidLumen] + 2 Oxidized ferredoxin [chloroplast] + Plastoquinol-9 [chloroplast]
   Genes: ATCol_0_3G10480

21. Ferredoxin:NADP+ oxidoreductase (reversible) (R01195_REV), EC 1.18.1.2
   NADPH + 2 Oxidized ferredoxin => NADP+ + H+, proton + 2 Reduced ferredoxin  (chloroplast)
   Genes: ATCol_0_1G27950 and ATCol_0_5G63150

22. ferredoxin---quinone oxidoreductase (H+-translocating); NDH-1L complex; 7.1.1.10 (NDH_h_EXP_7), EC 7.1.1.-
   6 H+, proton [chloroplast] + 2 Reduced ferredoxin [chloroplast] + Plastoquinone-9 [chloroplast] => 4 H+, proton [thylakoidLumen] + 2 Oxidized ferredoxin [chloroplast] + Plastoquinol-9 [chloroplast]
   Genes: ATCol_0_3G24800

23. ferredoxin---quinone oxidoreductase (H+-translocating); NDH-1L complex; 7.1.1.10 (NDH_h_EXP_8), EC 7.1.1.-
   6 H+, proton [chloroplast] + 2 Reduced ferredoxin [chloroplast] + Plastoquinone-9 [chloroplast] => 4 H+, proton [thylakoidLumen] + 2 Oxidized ferredoxin [chloroplast] + Plastoquinol-9 [chloroplast]
   Genes: ATCol_0_4G48820

24. ferredoxin---quinone oxidoreductase (H+-translocating); NDH-1L complex; 7.1.1.10 (NDH_h_EXP_9), EC 7.1.1.-
   6 H+, proton [chloroplast] + 2 Reduced ferredoxin [chloroplast] + Plastoquinone-9 [chloroplast] => 4 H+, proton [thylakoidLumen] + 2 Oxidized ferredoxin [chloroplast] + Plastoquinol-9 [chloroplast]
   Genes: ATCol_0_5G20460

25. photosystem II (PSII_h_EXP_2), EC 1.10.3.9
   2 H2O, water [chloroplast] + 4 H+, proton [chloroplast] + 4 Photon [chloroplast] + 2 Plastoquinone-9 [chloroplast] => O2, oxygen [chloroplast] + 4 H+, proton [thylakoidLumen] + 2 Plastoquinol-9 [chloroplast]
   Genes: ATCol_0_1G15370 and ATCol_0_1G41970 and ATCol_0_1G59070 and ATCol_0_1G69530 and ATCol_0_2G19300 and ATCol_0_2G35390 and ATCol_0_3G29460 and ATCol_0_3G45050 and ATCol_0_4G32690 and AtCg00020 and AtCg00070 and AtCg00080 and AtCg00220 and AtCg00270 and AtCg00280 and AtCg00300 and AtCg00550 and AtCg00560 and AtCg00570 and AtCg00580 and AtCg00680 and AtCg00690 and AtCg00700 and AtCg00710

26. photosystem II (PSII_h_EXP_3), EC 1.10.3.9
   2 H2O, water [chloroplast] + 4 H+, proton [chloroplast] + 4 Photon [chloroplast] + 2 Plastoquinone-9 [chloroplast] => O2, oxygen [chloroplast] + 4 H+, proton [thylakoidLumen] + 2 Plastoquinol-9 [chloroplast]
   Genes: ATCol_0_1G15370 and ATCol_0_1G41970 and ATCol_0_1G59070 and ATCol_0_1G69530 and ATCol_0_2G19300 and ATCol_0_2G35390 and ATCol_0_3G29460 and ATCol_0_4G19470 and ATCol_0_5G63490 and AtCg00020 and AtCg00070 and AtCg00080 and AtCg00220 and AtCg00270 and AtCg00280 and AtCg00300 and AtCg00550 and AtCg00560 and AtCg00570 and AtCg00580 and AtCg00680 and AtCg00690 and AtCg00700 and AtCg00710

27. photosystem II (PSII_h_EXP_4), EC 1.10.3.9
   2 H2O, water [chloroplast] + 4 H+, proton [chloroplast] + 4 Photon [chloroplast] + 2 Plastoquinone-9 [chloroplast] => O2, oxygen [chloroplast] + 4 H+, proton [thylakoidLumen] + 2 Plastoquinol-9 [chloroplast]
   Genes: ATCol_0_1G15370 and ATCol_0_1G41970 and ATCol_0_1G59070 and ATCol_0_1G69530 and ATCol_0_2G19300 and ATCol_0_2G35390 and ATCol_0_3G29460 and ATCol_0_4G32690 and ATCol_0_5G63490 and AtCg00020 and AtCg00070 and AtCg00080 and AtCg00220 and AtCg00270 and AtCg00280 and AtCg00300 and AtCg00550 and AtCg00560 and AtCg00570 and AtCg00580 and AtCg00680 and AtCg00690 and AtCg00700 and AtCg00710

28. Ferredoxin:NADP+ oxidoreductase (R01195), EC 1.18.1.2
   NADP+ + H+, proton + 2 Reduced ferredoxin => NADPH + 2 Oxidized ferredoxin  (chloroplast)
   Genes: ATCol_0_1G27950 and ATCol_0_5G63150

29. ATP phosphohydrolase (R00086), EC 3.6.1.5, 3.6.1.8, 3.6.1.15, 3.6.1.-, 7.1.2.2
   H2O, water + Adenosine 5-triphosphate => Adenosine 5-diphosphate + Orthophosphate + H+, proton  (chloroplast)
   Genes: ATCol_0_1G27950 and ATCol_0_5G63150